# Pantothenate and CoA biosynthesis - Staphylococcus aureus subsp. aureus JKD6008 (MRSA/VISA)
KEGG pathway suk00770
Organism: Staphylococcus aureus subsp. aureus JKD6008 (MRSA/VISA) (Prokaryotes > Bacteria > Bacilli > Staphylococcus)
Derived from the reference map by orthology, which does not show that the pathway is active here.
Class: Metabolism > Metabolism of cofactors and vitamins

[Pantothenate biosynthesis, valine/L-aspartate => pantothenate (module M00119, complete in this genome)]
Step 1: L-Valine <=> 3-Methyl-2-oxobutanoic acid. L-Valine + 2-Oxoglutarate <=> 3-Methyl-2-oxobutanoic acid + L-Glutamate (R01214, EC 2.6.1.42). Catalysed by branched-chain amino acid aminotransferase: ilvE (SAA6008_00560).
Step 2: 3-Methyl-2-oxobutanoic acid => 2-Dehydropantoate. 5,10-Methylenetetrahydrofolate + 3-Methyl-2-oxobutanoic acid + H2O <=> Tetrahydrofolate + 2-Dehydropantoate (R01226, EC 2.1.2.11). Catalysed by 3-methyl-2-oxobutanoate hydroxymethyltransferase: panB (SAA6008_02656).
Step 3: 2-Dehydropantoate <=> (R)-Pantoate. (R)-Pantoate + NADP+ <=> 2-Dehydropantoate + NADPH + H+ (R02472, EC 1.1.1.169). Catalysed by 2-dehydropantoate 2-reductase: apbA (SAA6008_02485), panE (SAA6008_02657).
Step 4: New starting compound: L-Aspartate => beta-Alanine. L-Aspartate <=> beta-Alanine + CO2 (R00489, EC 4.1.1.11). Catalysed by aspartate 1-decarboxylase: panD (SAA6008_02654).
Step 5: (R)-Pantoate + beta-Alanine => Pantothenate. ATP + (R)-Pantoate + beta-Alanine <=> AMP + Diphosphate + Pantothenate (R02473, EC 6.3.2.1). Catalysed by pantoate--beta-alanine ligase: panC (SAA6008_02655).

[Coenzyme A biosynthesis, pantothenate => CoA (module M00120, complete in this genome)]
Step 1: Pantothenate => D-4'-Phosphopantothenate. ATP + Pantothenate <=> ADP + D-4'-Phosphopantothenate (R03018, EC 2.7.1.33). Catalysed by type II pantothenate kinase: panK (SAA6008_02168).
Step 2: D-4'-Phosphopantothenate => (R)-4'-Phosphopantothenoyl-L-cysteine. CTP + D-4'-Phosphopantothenate + L-Cysteine <=> CMP + Diphosphate + (R)-4'-Phosphopantothenoyl-L-cysteine (R04231, EC 6.3.2.5). Catalysed by phosphopantothenoylcysteine decarboxylase / phosphopantothenate---cysteine ligase: coaBC (SAA6008_01166).
Step 3: (R)-4'-Phosphopantothenoyl-L-cysteine => Pantetheine 4'-phosphate. (R)-4'-Phosphopantothenoyl-L-cysteine <=> Pantetheine 4'-phosphate + CO2 (R03269, EC 4.1.1.36). Catalysed by phosphopantothenoylcysteine decarboxylase / phosphopantothenate---cysteine ligase: coaBC.
Step 4: Pantetheine 4'-phosphate <=> Dephospho-CoA. ATP + Pantetheine 4'-phosphate <=> Diphosphate + Dephospho-CoA (R03035, EC 2.7.7.3). Catalysed by pantetheine-phosphate adenylyltransferase: kdtB (SAA6008_01079).
Step 5: Dephospho-CoA => CoA. ATP + Dephospho-CoA <=> ADP + CoA (R00130, EC 2.7.1.24). Catalysed by dephospho-CoA kinase: coaE (SAA6008_01655).

[Further reactions]
  3-Aminopropanal => beta-Alanine. 3-Aminopropanal + NAD+ + H2O <=> beta-Alanine + NADH + H+ (R00904, EC 1.2.1.3). Catalysed by aldehyde dehydrogenase (NAD+): SAA6008_00145, aldA (SAA6008_02160).
  CoA + Apo-[acyl-carrier protein] => Acyl-carrier protein + Adenosine 3',5'-bisphosphate. CoA + Apo-[acyl-carrier protein] <=> Adenosine 3',5'-bisphosphate + Acyl-carrier protein (R01625, EC 2.7.8.7). Catalysed by holo-[acyl-carrier protein] synthase: acpS (SAA6008_02110).
  Pyruvate => (S)-2-Acetolactate. (S)-2-Acetolactate + CO2 <=> 2 Pyruvate (R00226, EC 2.2.1.6). Catalysed by acetolactate synthase I/II/III large subunit: ilvB (SAA6008_02092), alsS (SAA6008_02248); acetolactate synthase I/III small subunit: SAA6008_02093.
  (S)-2-Acetolactate => (R)-2,3-Dihydroxy-3-methylbutanoate. (R)-2,3-Dihydroxy-3-methylbutanoate + NADP+ <=> (S)-2-Acetolactate + NADPH + H+ (R04439, EC 1.1.1.86). Catalysed by ketol-acid reductoisomerase: ilvC (SAA6008_02094).
  (R)-2,3-Dihydroxy-3-methylbutanoate => 3-Methyl-2-oxobutanoic acid. (R)-2,3-Dihydroxy-3-methylbutanoate <=> 3-Methyl-2-oxobutanoic acid + H2O (R04441, EC 4.2.1.9). Catalysed by dihydroxy-acid dehydratase: ilvD (SAA6008_02091).
  Pantetheine => Pantetheine 4'-phosphate. ATP + Pantetheine <=> ADP + Pantetheine 4'-phosphate (R02971, EC 2.7.1.33). Catalysed by type II pantothenate kinase: panK.
  N-((R)-Pantothenoyl)-L-cysteine => (R)-4'-Phosphopantothenoyl-L-cysteine. ATP + N-((R)-Pantothenoyl)-L-cysteine <=> ADP + (R)-4'-Phosphopantothenoyl-L-cysteine (R04391, EC 2.7.1.33). Catalysed by type II pantothenate kinase: panK.

[Modules complete in this genome]
  Valine/isoleucine biosynthesis, pyruvate => valine / 2-oxobutanoate => isoleucine (M00019)
  Pantothenate biosynthesis, valine/L-aspartate => pantothenate (M00119)
  Coenzyme A biosynthesis, pantothenate => CoA (M00120)
